Peptide metabolism in Enterococcus faecium E1626
Subsystem of AGORA2 Enterococcus faecium E1626, a genome-scale metabolic model of Enterococcus faecium E1626, version 2.01. It holds 18 reactions and 3 genes.

- L-alanyl-L-aspartate + H2O <-> L-alanine + L-aspartate in the cytosol. Hydrolysis of L-alanyl-L-aspartate (EC 3.4.11.23), encoded by OIQ_RS07135 or OIQ_RS06895 or OIQ_RS17320.
- L-alanyl-L-glutamine + H2O <-> L-alanine + L-glutamine in the cytosol. Hydrolysis of L-alanyl-L-glutamine (EC 3.4.11.23), encoded by OIQ_RS07135 or OIQ_RS06895 or OIQ_RS17320.
- L-alanyl-L-glutamate + H2O <-> L-alanine + L-glutamate in the cytosol. Hydrolysis of L-alanyl-L-glutamate (EC 3.4.11.23), encoded by OIQ_RS07135 or OIQ_RS06895 or OIQ_RS17320.
- L-alanylglycine + H2O <-> L-alanine + Glycine in the cytosol. Hydrolysis of L-alanylglycine (EC 3.4.11.23), encoded by OIQ_RS07135 or OIQ_RS06895 or OIQ_RS17320.
- L-alanyl-L-histidine + H2O <-> L-alanine + L-histidine in the cytosol. Hydrolysis of L-alanyl-L-histidine (EC 3.4.11.23), encoded by OIQ_RS07135 or OIQ_RS06895 or OIQ_RS17320.
- L-alanyl-L-leucine + H2O <-> L-alanine + L-leucine in the cytosol. Hydrolysis of L-alanyl-L-leucine (EC 3.4.11.23), encoded by OIQ_RS07135 or OIQ_RS06895 or OIQ_RS17320.
- L-alanyl-L-threonine + H2O <-> L-alanine + L-threonine in the cytosol. Hydrolysis of L-alanyl-L-threonine (EC 3.4.11.23), encoded by OIQ_RS07135 or OIQ_RS06895 or OIQ_RS17320.
- H2O + L-methionyl-L-alanine <-> L-alanine + L-methionine in the cytosol. Hydrolysis of L-methionyl-L-alanine (EC 3.4.11.23), encoded by OIQ_RS07135 or OIQ_RS06895 or OIQ_RS17320.
- Glycyl-L-methionine + H2O <-> Glycine + L-methionine in the cytosol. Hydrolysis of Glycyl-L-methionine (EC 3.4.11.23), encoded by OIQ_RS07135 or OIQ_RS06895 or OIQ_RS17320.
- Glycyl-L-asparagine + H2O <-> L-asparagine + Glycine in the cytosol. Hydrolysis of Glycyl-L-asparagine (EC 3.4.11.23), encoded by OIQ_RS07135 or OIQ_RS06895 or OIQ_RS17320.
- Glycyl-L-aspartate + H2O <-> L-aspartate + Glycine in the cytosol. Hydrolysis of Glycyl-L-aspartate (EC 3.4.11.23), encoded by OIQ_RS07135 or OIQ_RS06895 or OIQ_RS17320.
- Glycyl-L-glutamine + H2O <-> L-glutamine + Glycine in the cytosol. Hydrolysis of Glycyl-L-glutamine (EC 3.4.11.23), encoded by OIQ_RS07135 or OIQ_RS06895 or OIQ_RS17320.
- Glycyl-L-glutamate + H2O <-> L-glutamate + Glycine in the cytosol. Hydrolysis of Glycyl-L-glutamate (EC 3.4.11.23), encoded by OIQ_RS07135 or OIQ_RS06895 or OIQ_RS17320.
- Glycylleucine + H2O <-> Glycine + L-leucine in the cytosol. Hydrolysis of Glycylleucine (EC 3.4.11.2), encoded by OIQ_RS07135 or OIQ_RS06895 or OIQ_RS17320.
- Glycylphenylalanine + H2O <-> Glycine + L-phenylalanine in the cytosol. Hydrolysis of Glycylphenylalanine (EC 3.4.11.2), encoded by OIQ_RS07135 or OIQ_RS06895 or OIQ_RS17320.
- Glycylproline + H2O <-> Glycine + L-proline in the cytosol. Hydrolysis of Prolylglycine (EC 3.4.13.18), encoded by OIQ_RS07135 or OIQ_RS06895 or OIQ_RS17320.
- Glycyl-L-tyrosine + H2O <-> Glycine + L-tyrosine in the cytosol. Hydrolysis of Glycyl-L-tyrosine (EC 3.4.11.23), encoded by OIQ_RS07135 or OIQ_RS06895 or OIQ_RS17320.
- Gly-Cys + H2O -> L-cysteine + Glycine in the cytosol. Gly-Cys aminopeptidase, encoded by OIQ_RS07135 or OIQ_RS06895 or OIQ_RS17320.